A KEGG organism pathway
Organism: Wolbachia endosymbiont of Drosophila pseudotakahashii (Prokaryotes > Bacteria > Alphaproteobacteria > Wolbachia)
Genes are placed on KEGG's reference pathway by orthology. The organism may not use every step.

Reaction sequence 1
1) (S)-Malate <=> Pyruvate + CO2. (S)-Malate + NADP+ <=> Pyruvate + CO2 + NADPH + H+ (R00216, EC 1.1.1.40). Catalysed by malate dehydrogenase (oxaloacetate-decarboxylating)(NADP+): ONI09_03690.
2) Pyruvate => Phosphoenolpyruvate. ATP + Pyruvate + Orthophosphate <=> AMP + Phosphoenolpyruvate + Diphosphate (R00206, EC 2.7.9.1). Catalysed by pyruvate, orthophosphate dikinase: ppdK (ONI09_02800).

Reaction sequence 2 (genes listed for only part of it)
1) CO2 + D-Ribulose 1,5-bisphosphate => 3-Phospho-D-glycerate. Reaction R00024. No gene is listed for this step.
2) 3-Phospho-D-glycerate => 3-Phospho-D-glyceroyl phosphate. ATP + 3-Phospho-D-glycerate <=> ADP + 3-Phospho-D-glyceroyl phosphate (R01512, EC 2.7.2.3). Catalysed by phosphoglycerate kinase: ONI09_00565.
3) 3-Phospho-D-glyceroyl phosphate => D-Glyceraldehyde 3-phosphate. D-Glyceraldehyde 3-phosphate + Orthophosphate + NAD+ <=> 3-Phospho-D-glyceroyl phosphate + NADH + H+ (R01061, EC 1.2.1.12). Catalysed by glyceraldehyde 3-phosphate dehydrogenase (phosphorylating): ONI09_03890.
4) D-Glyceraldehyde 3-phosphate <=> Glycerone phosphate (R01015, EC 5.3.1.1). Catalysed by triosephosphate isomerase (TIM): ONI09_05645.
5) D-Glyceraldehyde 3-phosphate + Glycerone phosphate => D-Fructose 1,6-bisphosphate. D-Fructose 1,6-bisphosphate <=> Glycerone phosphate + D-Glyceraldehyde 3-phosphate (R01068, EC 4.1.2.13). Catalysed by fructose-bisphosphate aldolase, class I: ONI09_06375.
6) D-Fructose 1,6-bisphosphate => D-Fructose 6-phosphate. D-Fructose 1,6-bisphosphate + H2O <=> D-Fructose 6-phosphate + Orthophosphate (R00762, EC 3.1.3.11). Catalysed by fructose-1,6-bisphosphatase II: glpX (ONI09_02810).
7) D-Fructose 6-phosphate + D-Glyceraldehyde 3-phosphate <=> D-Erythrose 4-phosphate + D-Xylulose 5-phosphate (R01067, EC 2.2.1.1). Catalysed by transketolase: tkt (ONI09_04175).
8) D-Erythrose 4-phosphate + Glycerone phosphate => Sedoheptulose 1,7-bisphosphate. Sedoheptulose 1,7-bisphosphate <=> Glycerone phosphate + D-Erythrose 4-phosphate (R01829, EC 4.1.2.13). Catalysed by fructose-bisphosphate aldolase, class I: ONI09_06375.
9) From the product of step 7: D-Erythrose 4-phosphate + D-Fructose 6-phosphate => Sedoheptulose 7-phosphate + D-Glyceraldehyde 3-phosphate. Sedoheptulose 7-phosphate + D-Glyceraldehyde 3-phosphate <=> D-Erythrose 4-phosphate + D-Fructose 6-phosphate (R08575, EC 2.2.1.2). Catalysed by transaldolase: fsa (ONI09_05165).
10) From the product of step 8: Sedoheptulose 1,7-bisphosphate => Sedoheptulose 7-phosphate. Reaction R01845. No gene is listed for this step.
11) Sedoheptulose 7-phosphate + D-Glyceraldehyde 3-phosphate <=> D-Ribose 5-phosphate + D-Xylulose 5-phosphate (R01641, EC 2.2.1.1). Catalysed by transketolase: tkt.
12) D-Ribose 5-phosphate => D-Ribulose 5-phosphate. Reaction R01056. No gene is listed for this step.
13) From the product of step 11: D-Xylulose 5-phosphate => D-Ribulose 5-phosphate. D-Ribulose 5-phosphate <=> D-Xylulose 5-phosphate (R01529, EC 5.1.3.1). Catalysed by ribulose-phosphate 3-epimerase: rpe (ONI09_02690).
14) D-Ribulose 5-phosphate => D-Ribulose 1,5-bisphosphate. Reaction R01523. No gene is listed for this step.

Further reactions
Oxaloacetate => (S)-Malate. (S)-Malate + NAD+ <=> Oxaloacetate + NADH + H+ (R00342, EC 1.1.1.37). Catalysed by malate dehydrogenase: mdh (ONI09_01875).

The pathway described above: Carbon fixation in photosynthetic organisms - Wolbachia endosymbiont of Drosophila pseudotakahashii
KEGG pathway wev00710
Class: Metabolism > Energy metabolism

Modules complete in this genome
CAM (Crassulacean acid metabolism), light (M00169)
